One subsystem of target_model_Cluster02_nrps_t1pks (kaist-sbml/gem), a genome-scale metabolic model of an organism or community that the file does not name: 21 reactions and 24 genes.

- L-Aspartate + IMP + GTP => Phosphate + N6-(1,2-Dicarboxyethyl)-AMP + GDP + 2 H+ in the cytoplasm. adenylosuccinate synthase (EC 6.3.4.4), encoded by XNR_RS15935.
- N6-(1,2-Dicarboxyethyl)-AMP <=> AMP + Fumarate in the cytoplasm. adenylsuccinate lyase (EC 4.3.2.2), encoded by XNR_RS27530.
- (S)-2-[5-Amino-1-(5-phospho-D-ribosyl)imidazole-4-carboxamido]succinate <=> Fumarate + 5-Amino-1-(5-Phospho-D-ribosyl)imidazole-4-carboxamide in the cytoplasm. adenylosuccinate lyase (EC 4.3.2.2), encoded by XNR_RS27530.
- 10-Formyltetrahydrofolate + 5-Amino-1-(5-Phospho-D-ribosyl)imidazole-4-carboxamide <=> 5,6,7,8-Tetrahydrofolate + 5-Formamido-1-(5-phospho-D-ribosyl)imidazole-4-carboxamide in the cytoplasm. phosphoribosylaminoimidazolecarboxamide formyltransferase (EC 2.1.2.3), encoded by XNR_RS19175.
- H2O + IMP <=> 5-Formamido-1-(5-phospho-D-ribosyl)imidazole-4-carboxamide in the cytoplasm. IMP cyclohydrolase (EC 2.1.2.3, 3.5.4.10), encoded by XNR_RS19175.
- N1-(5-Phospho-D-ribosyl)glycinamide + 10-Formyltetrahydrofolate <=> H+ + 5,6,7,8-Tetrahydrofolate + N2-Formyl-N1-(5-phospho-D-ribosyl)glycinamide in the cytoplasm. phosphoribosylglycinamide formyltransferase (EC 2.1.2.2), encoded by XNR_RS19170.
- L-Glutamine + H2O + N2-Formyl-N1-(5-phospho-D-ribosyl)glycinamide + ATP => Phosphate + L-Glutamate + H+ + 2-(Formamido)-N1-(5-phospho-D-ribosyl)acetamidine + ADP in the cytoplasm. phosphoribosylformylglycinamidine synthase (EC 6.3.5.3), encoded by XNR_RS14110 and XNR_RS14105 and XNR_RS14100.
- 2-(Formamido)-N1-(5-phospho-D-ribosyl)acetamidine + ATP => Phosphate + 5-amino-1-(5-phospho-D-ribosyl)imidazole + 2 H+ + ADP in the cytoplasm. phosphoribosylaminoimidazole synthase (EC 6.3.3.1), encoded by XNR_RS14085.
- 5-amino-1-(5-phospho-D-ribosyl)imidazole + CO2 <=> H+ + 5-amino-1-(5-phospho-D-ribosyl)imidazole-4-carboxylate in the cytoplasm. phosphoribosylaminoimidazole carboxylase (EC 4.1.1.21), encoded by XNR_RS09715 and XNR_RS09720.
- L-Aspartate + ATP + 5-amino-1-(5-phospho-D-ribosyl)imidazole-4-carboxylate => Phosphate + (S)-2-[5-Amino-1-(5-phospho-D-ribosyl)imidazole-4-carboxamido]succinate + H+ + ADP in the cytoplasm. phosphoribosylaminoimidazolesuccinocarboxamide synthase (EC 6.3.2.6), encoded by XNR_RS14155.
- L-Aspartate + Carbamoyl phosphate => N-Carbamoyl-L-aspartate + H+ + Phosphate in the cytoplasm. aspartate carbamoyltransferase (EC 2.1.3.2), encoded by XNR_RS26590.
- H2O + (S)-Dihydroorotate <=> H+ + N-Carbamoyl-L-aspartate in the cytoplasm. dihydroorotase (EC 3.5.2.3), encoded by XNR_RS26595 or XNR_RS02780.
- UTP + Ammonium + ATP => Phosphate + CTP + 2 H+ + ADP in the cytoplasm. CTP synthase (NH3) (EC 6.3.4.2), encoded by XNR_RS25005.
- L-Glutamine + H2O + UTP + ATP => Phosphate + CTP + L-Glutamate + 2 H+ + ADP in the cytoplasm. CTP synthase (glutamine) (EC 6.3.4.2), encoded by XNR_RS25005.
- (S)-Dihydroorotate + Menaquinone 9 => Orotate + Menaquinol 9 in the cytoplasm. dihydroorotic acid (menaquinone-9), encoded by XNR_RS26615.
- Diphosphate + Orotidine 5'-phosphate <=> Orotate + 5-Phospho-alpha-D-ribose 1-diphosphate in the cytoplasm. orotate phosphoribosyltransferase (EC 2.4.2.10), encoded by XNR_RS15855.
- H2O + 5-Phospho-alpha-D-ribose 1-diphosphate + L-Glutamine => Diphosphate + 5-Phospho-beta-D-ribosylamine + L-Glutamate in the cytoplasm. glutamine phosphoribosyldiphosphate amidotransferase (EC 2.4.2.14), encoded by XNR_RS14090.
- Glycine + ATP + 5-Phospho-beta-D-ribosylamine <=> Phosphate + N1-(5-Phospho-D-ribosyl)glycinamide + H+ + ADP in the cytoplasm. phosphoribosylglycinamide synthase (EC 6.3.4.13), encoded by XNR_RS14170.
- IMP + H2O + NAD+ => NADH + Xanthosine 5'-phosphate + H+ in the cytoplasm. IMP dehydrogenase (EC 1.1.1.205), encoded by (XNR_RS18860 and XNR_RS26735 and XNR_RS18865) or XNR_RS18860 or XNR_RS26735.
- Xanthosine 5'-phosphate + L-Glutamine + H2O + ATP => Diphosphate + L-Glutamate + AMP + 2 H+ + GMP in the cytoplasm. GMP synthase (EC 6.3.5.2), encoded by XNR_RS18930.
- Orotidine 5'-phosphate + H+ => CO2 + UMP in the cytoplasm. orotidine-5'-phosphate decarboxylase (EC 4.1.1.23), encoded by XNR_RS26620.

Genes: XNR_RS27530, XNR_RS15935, XNR_RS19175, XNR_RS09715, XNR_RS09720, XNR_RS26590, XNR_RS25005, XNR_RS26615, XNR_RS26595, XNR_RS02780, XNR_RS19170, XNR_RS14090, XNR_RS18930, XNR_RS18860, XNR_RS26735, XNR_RS18865, XNR_RS26620, XNR_RS15855, XNR_RS14170, XNR_RS14085, XNR_RS14155, XNR_RS14110, XNR_RS14105, XNR_RS14100

Subsystem: Purine and Pyrimidine Biosynthesis